AGORA 1.03 Erysipelotrichaceae bacterium 5_2_54FAA: Tyrosine metabolism
Organism: Erysipelotrichaceae bacterium 5_2_54FAA
4 reactions and 2 genes.

- L-Arogenate + NAD+ <-> CO2 + NADH + L-tyrosine in the cytosol. Arogenate dehydrogenase (NAD+), encoded by 552396.3.peg.243.
- 2-Oxoglutarate + L-tyrosine <-> 3-(4-hydroxyphenyl)pyruvate + L-glutamate(1-) in the cytosol. Tyrosine Transaminase (EC 2.6.1.1, 2.6.1.5, 2.6.1.57), encoded by 552396.3.peg.1490.
- NAD+ + Prephenate -> 3-(4-hydroxyphenyl)pyruvate + CO2 + NADH in the cytosol. prephenate dehydrogenase (EC 1.3.1.12), encoded by 552396.3.peg.243.
- NADP+ + Prephenate -> 3-(4-hydroxyphenyl)pyruvate + CO2 + NADPH in the cytosol. PrephenateNADP+ oxidoreductase(decarboxylating) (EC 1.3.1.13), encoded by 552396.3.peg.243.